Oxidative Phosphorylation in an organism or community that the file does not name
Subsystem of SRR9275041.asm1 (Gibbons-Lab/2021_microbiome_course_data), a genome-scale metabolic model of an organism or community that the file does not name. It holds 13 reactions and 18 genes.
The model file names no subsystems; reactions are grouped by the subsystem or pathway that their identifiers have in BiGG, VMH, KEGG or MetaCyc, so a group may be only a fragment of its pathway.

- ADP [cytosol] + 4 H+ [periplasm] + Phosphate [cytosol] <-> ATP [cytosol] + H2O [cytosol] + 3 H+ [cytosol]. ATP synthase (four protons for one ATP) (periplasm) (EC 3.6.3.14), encoded by (k141_25_28 and k141_25_29 and k141_25_30) or (k141_25_28 and k141_25_30 and k141_25_34) or (k141_25_28 and k141_25_29 and k141_25_30 and k141_25_34).
- ATP [cytosol] + Calcium [extracellular space] + H2O [cytosol] -> ADP [cytosol] + Calcium [cytosol] + H+ [cytosol] + Phosphate [cytosol]. Calcium transport via ABC system (EC 3.6.3.8), encoded by k141_21_12 or k141_47_40.
- 2 H+ [cytosol] + Menaquinol 8 [cytosol] + 0.5 O2 [cytosol] -> H2O [cytosol] + 2 H+ [periplasm] + Menaquinone 8 [cytosol]. Cytochrome oxidase bd (menaquinol-8: 2 protons) (periplasm), encoded by k141_52_12 and k141_6_23.
- H+ + NADH + Ubiquinone-8 -> NAD+ + Ubiquinol-8 in the cytosol. NADH dehydrogenase (ubiquinone-8 ), encoded by k141_43_199.
- H+ + NADPH + Ubiquinone-8 -> NADP+ + Ubiquinol-8 in the cytosol. NADPH Quinone Reductase (Ubiquinone-8), encoded by k141_43_199.
- NAD+ + NADPH -> NADH + NADP+ in the cytosol. NAD transhydrogenase (EC 1.6.1.1, 1.6.1.2, 1.6.1.3), encoded by k141_30_48 or (k141_30_48 and k141_30_50) or (k141_30_48 and k141_30_49 and k141_30_50).
- ATP + Phosphate -> ADP + Diphosphate in the cytosol. Polyphosphate kinase, encoded by k141_3_31 or k141_43_103.
- ATP + Diphosphate -> ADP + Inorganic triphosphate in the cytosol. Polyphosphate kinase, encoded by k141_3_31 or k141_43_103.
- FADH2 + Ubiquinone-8 -> FAD + Ubiquinol-8 in the cytosol. Succinate dehyrdogenase, encoded by k141_26_44.
- Ubiquinone-8 + Succinate -> Fumarate + Ubiquinol-8 in the cytosol. Succinate dehydrogenase (irreversible), encoded by k141_26_44.
- Ubiquinol-8 [cytosol] + Tetrathionate [periplasm] -> 2 H+ [periplasm] + Ubiquinone-8 [cytosol] + 2 Thiosulfate [periplasm]. Tetrathionate Dehydrogenase ubiquinone 8  periplasm, no gene assigned.
- 2 H+ [periplasm] + NADH [cytosol] + NADP+ [cytosol] -> 2 H+ [cytosol] + NAD+ [cytosol] + NADPH [cytosol]. NAD(P) transhydrogenase (periplasm) (EC 1.6.1.1), encoded by k141_30_48 and k141_30_50.
- H+ + NADPH + Oxidized thioredoxin -> NADP+ + Reduced thioredoxin in the cytosol. Thioredoxin reductase (NADPH) (EC 1.6.4.5, 1.8.1.9), encoded by k141_13_14 or k141_17_13 or k141_47_8 or (k141_13_14 and k141_47_8).